One subsystem of AGORA2 Escherichia coli KTE7, a genome-scale metabolic model of Escherichia coli KTE7, version 2.01: 16 reactions and 30 genes.

reaction | equation | compartment | EC | gene rule | PMID
ADP:alpha-D-aldose-1-phosphate adenylyltransferase | ADP + beta-L-Aldose 1-phosphate <-> ADP-aldose + hydrogenphosphate | cytosol | - | WP_001090357.1 | -
Amide hydrolase | Amide + Water <-> R total + Ammonium | cytosol | - | WP_001298411.1 or WAW_RS00345 | -
cyclic 2,3-diphosphoglycerate synthase | 2,3-bisphosphonato-D-glycerate(5-) + ATP + proton <-> ADP + Cyclic 2,3-bisphospho-D-glycerate + hydrogenphosphate | cytosol | - | WAW_RS06825 or WP_001219247.1 | -
D-Glyceraldehyde 3-phosphate phosphatase | L-arginine + Glyceraldehyde 3-phosphate <-> proton + L-N2-(2-Carboxyethyl)arginine + hydrogenphosphate | cytosol | - | WAW_RS04205 or WP_000357259.1 | -
Carboxylic Acid Dissociation | Carbon dioxide + Water <-> proton + Bicarbonate | cytosol | 4.2.1.1 | WAW_RS21455 or WP_000651600.1 | -
Peptidylproline Cis-Trans-Isomerase | Peptidylproline-(Omega=0) <-> Peptidylproline-(Omega=180) | cytosol | 5.2.1.8 | WP_000861334.1 | -
Aminoacyl-tRNA Aminoacylhydrolase | N-Substituted-Aminoacyl-tRNA + Water -> N-Substituted-Amino-Acid + tRNA | cytosol | 3.1.1.29 | WAW_RS01105 | -
S-Adenosyl-L-Methionine:2- (3-Carboxy-3-Aminopropyl)-L-Histidine Methyltransferase | Peptide-2-[3-Carboxy-3-(Methylammonio)Propyl]-L-Histidine + S-Adenosyl-L-homocysteine + proton <-> Peptide-2-(3-Carboxy-3-Aminopropyl)-L-Histidine + S-Adenosyl-L-methionine | cytosol | 2.1.1.98 | WP_000068706.1 | -
alcohol:NAD+ oxidoreductase | 2-Hydroxymethylnaphthalene + Nicotinamide adenine dinucleotide <-> 2-Naphthaldehyde + proton + Nicotinamide adenine dinucleotide - reduced | cytosol | - | WP_001058819.1 or WAW_RS23100 or WP_000737376.1 or WP_000234743.1 or WAW_RS02200 or WAW_RS15355 or WP_000645197.1 or WP_000135341.1 or WAW_RS00755 or WAW_RS18785 or WAW_RS13845 or WAW_RS20515 | -
alcohol:NAD+ oxidoreductase | 1-Hydroxymethylnaphthalene + Nicotinamide adenine dinucleotide <-> 1-Naphthaldehyde + proton + Nicotinamide adenine dinucleotide - reduced | cytosol | - | WAW_RS15355 or WAW_RS02200 or WP_000234743.1 or WP_000737376.1 or WP_001058819.1 or WAW_RS23100 or WAW_RS20515 or WAW_RS13845 or WAW_RS18785 or WP_000645197.1 or WP_000135341.1 or WAW_RS00755 | -
Orthophosphoric-monoester phosphohydrolase (alkaline optimum) | Water + Phosphate monoester <-> proton + alcohol + hydrogenphosphate | cytosol | - | WP_000114251.1 | -
NAD+:peptide-diphthamide N-(ADP-D-ribosyl)transferase | Nicotinamide adenine dinucleotide + Peptide diphthamide <-> proton + Nicotinamide + Peptide N-(ADP-D-ribosyl)diphthamide | cytosol | - | WP_000477807.1 or WAW_RS22185 | -
primary_alcohol:NAD+ oxidoreductase | Primary alcohol + Nicotinamide adenine dinucleotide <-> Aldehyde + proton + Nicotinamide adenine dinucleotide - reduced | cytosol | - | WAW_RS18785 or WAW_RS13845 or WAW_RS00755 or WP_000645197.1 or WP_000135341.1 or WAW_RS20515 or WP_000737376.1 or WP_001058819.1 or WAW_RS23100 or WAW_RS02200 or WAW_RS15355 or WP_000234743.1 | -
[Acetyl-CoA carboxylase] phosphate phosphohydrolase | [Acetyl-CoA carboxylase] phosphate + Water <-> [Acetyl-CoA carboxylase] + proton + hydrogenphosphate | cytosol | - | WP_000482915.1 | -
Peroxidase (Multiple Substrates) | Hydrogen peroxide + methanol -> formaldehyde + 2 Water | cytosol | 1.11.1.21, 1.11.1.6, 1.11.1.7 | (WAW_RS00415 or WAW_RS12825) or WAW_RS00415 | -
Secondary_alcohol:NAD+ oxidoreductase | Secondary alcohol + Nicotinamide adenine dinucleotide <-> proton + Ketone + Nicotinamide adenine dinucleotide - reduced | cytosol | - | WAW_RS00755 or WP_000135341.1 or WP_000645197.1 or WAW_RS13845 or WAW_RS18785 or WAW_RS20515 or WP_001058819.1 or WAW_RS23100 or WP_000737376.1 or WP_000234743.1 or WAW_RS02200 or WAW_RS15355 | -

Genes: WP_001090357.1, WP_001298411.1, WAW_RS00345, WAW_RS06825, WP_001219247.1, WAW_RS04205, WP_000357259.1, WAW_RS21455, WP_000651600.1, WP_000861334.1, WAW_RS01105, WP_000068706.1, WP_001058819.1, WAW_RS23100, WP_000737376.1, WP_000234743.1, WAW_RS02200, WAW_RS15355, WP_000645197.1, WP_000135341.1, WAW_RS00755, WAW_RS18785, WAW_RS13845, WAW_RS20515, WP_000114251.1, WP_000477807.1, WAW_RS22185, WP_000482915.1, WAW_RS00415, WAW_RS12825

Subsystem: Miscellaneous